Lactobacillus gallinarum strain An119 (Tjmoutinho/Lactobacillus): D-Glutamine and D-glutamate metabolism
Organism: Lactobacillus gallinarum
3 reactions and 3 genes.
The model file names no subsystems; reactions are grouped by the subsystem or pathway that their identifiers have in BiGG, VMH, KEGG or MetaCyc, so a group may be only a fragment of its pathway.

reaction | equation | compartment | EC | gene rule | PMID
glutamate racemase | L-Glutamate ⇌ D-Glutamate | cytosol | 5.1.1.3 | 52242_._6_._peg_._289 or 52242_._6_._peg_._2139 | -
UDP-N-acetylmuramoyl-L-alanine:D-glutamate ligase(ADP-forming) | ATP + D-Glutamate + UDP-N-acetylmuramoyl-L-alanine → ADP + Phosphate + H+ + UDP-N-acetylmuramoyl-L-alanyl-D-glutamate | cytosol | 6.3.2.9 | 52242_._6_._peg_._242 | -
UDP-N-acetylmuramate:L-alanine ligase (ADP-forming) | ATP + L-Alanine + UDP-MurNAc → ADP + Phosphate + H+ + UDP-N-acetylmuramoyl-L-alanine | cytosol | 6.3.2.8 | - | -